MGYG000308428.gff (ParkinsonLab/ChickenGIT_modeling): UDP-N-acetylmuramoyl-pentapeptide biosynthesis I (meso-diaminopimelate containing)
Organism: an organism or community that the file does not name
9 reactions and 8 genes.

1. Phosphoenolpyruvate:UDP-N-acetyl-D-glucosamine 1-carboxyvinyl-transferase, EC 2.5.1.7
   Phosphoenolpyruvate + UDP-N-acetylglucosamine -> Phosphate + UDP-N-acetylglucosamine enolpyruvate  (cytosol)
   Genes: MGYG000308428_63_2766_4028

2. UDP-N-acetylmuramate:NADP+ oxidoreductase, EC 1.3.1.98, 1.1.1.158
   H+ + NADH + UDP-N-acetylglucosamine enolpyruvate -> NAD + UDP-MurNAc  (cytosol)
   Genes: MGYG000308428_75_19209_18319

3. UDP-N-acetylmuramate:L-alanine ligase (ADP-forming), EC 6.3.2.8
   ATP + L-Alanine + UDP-MurNAc -> Phosphate + H+ + ADP + UDP-N-acetylmuramoyl-L-alanine  (cytosol)
   Genes: MGYG000308428_4_4276_2909

4. UDP-N-acetylmuramoyl-L-alanine:D-glutamate ligase(ADP-forming), EC 6.3.2.9
   ATP + D-Glutamate + UDP-N-acetylmuramoyl-L-alanine -> Phosphate + H+ + ADP + UDP-N-acetylmuramoyl-L-alanyl-D-glutamate  (cytosol)
   Genes: MGYG000308428_44_12155_10761

5. UDP-N-acetylmuramoyl-L-alanyl-D-glutamate:(L)-meso-2,6-diaminoheptanedioate gamma-ligase (ADP-forming), EC 6.3.2.13
   ATP + UDP-N-acetylmuramoyl-L-alanyl-D-glutamate + meso-2,6-Diaminopimelate -> Phosphate + H+ + ADP + UDP-N-acetylmuramoyl-L-alanyl-D-gamma-glutamyl-meso-2-6-diaminopimelate  (cytosol)
   Genes: MGYG000308428_49_1601_237 or MGYG000308428_71_16668_15358

6. UDP-N-acetylmuramoyl-L-alanyl-D-glutamyl-meso-2,6-diaminoheptanedioate:D-alanyl-D-alanine ligase(ADP-forming), EC 6.3.2.10
   ATP + Ala-Ala + UDP-N-acetylmuramoyl-L-alanyl-D-gamma-glutamyl-meso-2-6-diaminopimelate -> Phosphate + H+ + ADP + UDP-N-acetylmuramoyl-L-alanyl-D-glutamyl-6-carboxy-L-lysyl-D-alanyl- D-alanine  (cytosol)
   Genes: MGYG000308428_68_3211_1949

7. UDP-N-acetylmuramate:NADP+ oxidoreductase, EC 1.3.1.98, 1.1.1.158
   H+ + NADPH + UDP-N-acetylglucosamine enolpyruvate -> NADP + UDP-MurNAc  (cytosol)
   Genes: MGYG000308428_75_19209_18319

8. D-AlanineD-Alanine ligase (ADP-forming), EC 6.3.2.4
   ATP + 2 D-Alanine -> Phosphate + H+ + ADP + Ala-Ala  (cytosol)
   Genes: MGYG000308428_44_51490_50459

9. UDP-N-acetylmuramoyl-L-alanyl-D-glutamyl-L-lysine:alanyl-D-alanine ligase (ADP-forming), EC 6.3.2.10
   ATP + Ala-Ala + UDP-N-acetylmuramoyl-L-alanyl-D-glutamyl-L-lysine -> Phosphate + H+ + ADP + UDP-N-acetylmuramoyl-L-alanyl-D-glutamyl-L-lysyl-D-alanyl-D-alanine  (cytosol)
   Genes: MGYG000308428_68_3211_1949